bin_038 (David-Lee86/min-com-choc): L-leucine degradation III
Organism: an organism or community that the file does not name
3 reactions and 3 genes.

reaction | equation | compartment | EC | gene rule | PMID
BRANCHED-CHAINAMINOTRANSFERLEU-RXN: branched-chain-amino-acid transaminase | L-leucine + 2-oxoglutarate <-> L-glutamate + 4-methyl-2-oxopentanoate | cytosol | - | bin_038_contig16_86423_87337_+ | -
RXN-7692: 4-Methyl-2-oxopentanoate decarboxylase | 4-methyl-2-oxopentanoate + H+ -> 3-methylbutanal + CO2 | cytosol | - | - | -
RXN-7693: 3-Methylbutanol:NAD(P) oxidoreductase | 3-methylbutanol + NAD+ <-> H+ + 3-methylbutanal + NADH | cytosol | - | (bin_038_contig16_280956_281147_+) or (bin_038_contig16_280082_280900_+) | -